AGORA2 Escherichia coli 101 1: Beta-alanine metabolism
Organism: Escherichia coli 101 1
8 reactions and 25 genes.

reaction | equation | compartment | EC | gene rule | PMID
Aminobutyraldehyde Dehydrogenase | 4-Aminobutanal + Water + Nicotinamide adenine dinucleotide → 4-Aminobutanoate + 2 proton + Nicotinamide adenine dinucleotide - reduced | cytosol | 1.2.1.-, 1.2.1.19, 1.2.1.3 | (WP_001300944.1 or WP_000153502.1 or WP_000997839.1 or WP_001075690.1 or WP_071777032.1 or WP_000115936.1) or EC1011_RS04545 or (EC1011_RS01840 or WP_000799969.1) or EC1011_RS04385 | -
4-Aminobutyraldehyde:nad[c]+ oxidoreductase | 4-Aminobutanal + Water + Nicotinamide adenine dinucleotide phosphate ⇌ 4-Aminobutanoate + 2 proton + Nicotinamide adenine dinucleotide phosphate - reduced | cytosol | 1.2.1.3 | WP_071777032.1 or WP_000115936.1 or WP_000997839.1 or WP_001300944.1 or WP_000153502.1 or WP_001075690.1 | -
Aspartate 1-Decarboxylase | L-aspartate + proton → beta-alanine + Carbon dioxide | cytosol | 4.1.1.11, 4.1.1.15 | (WP_000621515.1 or EC1011_RS18835) or (EC1011_RS01400 or EC1011_RS04790) or (WP_001295380.1 or WP_000978651.1) | -
beta-Alanyl-N(pai)-methyl-L-histidine hydrolase | Anserine + Water ⇌ 3-Methylhistidine + beta-alanine | cytosol | - | WP_000444561.1 | -
N-(D-1-carboxyethyl)-beta-alanine:NAD+ oxidoreductase(beta-alanine-forming) | beta-Alanopine + Water + Nicotinamide adenine dinucleotide ⇌ beta-alanine + proton + Nicotinamide adenine dinucleotide - reduced + Pyruvate | cytosol | - | EC1011_RS21900 or WP_000624375.1 or EC1011_RS22805 | -
N-Acetyl-beta-alanine amidohydrolase | Water + N-Acetyl-beta-alanine ⇌ Acetate + beta-alanine | cytosol | - | WP_000271154.1 or EC1011_RS24465 or WP_001301312.1 | -
beta-Alanyl-CoA cmmonia-lyase | beta-Alanyl-CoA ⇌ proton + Ammonium + acryloyl-CoA(4-) | cytosol | - | WP_001230087.1 or EC1011_RS14510 | -
Beta-Aminopropion Aldehyde:NAD+ Oxidoreductase | beta-Aminopropion aldehyde + Water + Nicotinamide adenine dinucleotide → beta-alanine + 2 proton + Nicotinamide adenine dinucleotide - reduced | cytosol | - | (WP_001075690.1 or WP_001300944.1 or WP_000153502.1 or WP_000997839.1 or WP_000115936.1 or WP_071777032.1) or EC1011_RS04385 | -

Genes: WP_001300944.1, WP_000153502.1, WP_000997839.1, WP_001075690.1, WP_071777032.1, WP_000115936.1, EC1011_RS04545, EC1011_RS01840, WP_000799969.1, EC1011_RS04385, WP_000621515.1, EC1011_RS18835, EC1011_RS01400, EC1011_RS04790, WP_001295380.1, WP_000978651.1, WP_001230087.1, EC1011_RS14510, WP_000444561.1, EC1011_RS21900, WP_000624375.1, EC1011_RS22805, WP_000271154.1, EC1011_RS24465, WP_001301312.1